One subsystem of Results_151015_negative_control_0.25_iMM904_NADcorrected_1127_FTHFLm_YPD_g_m_n_c (tlawrence3/Tasmanian-Devil), a genome-scale metabolic model of Saccharomyces cerevisiae S288C: 4 reactions and 5 genes.
The model file names no subsystems; reactions are grouped by the subsystem or pathway that their identifiers have in BiGG, VMH, KEGG or MetaCyc, so a group may be only a fragment of its pathway.

- Farnesyl_diphosphate + Isopentenyl_diphosphate => Geranylgeranyl_diphosphate in the cytosol. Farnesyltranstransferase (EC 2.5.1.29), encoded by BTS1.
- Coenzyme_A + Hydroxymethylglutaryl_CoA <=> Acetoacetyl_CoA + Acetyl_CoA in the mitochondrion. Hydroxymethylglutaryl CoA synthase  mitochondrial (EC 2.3.3.10), encoded by ERG13.
- Lanosterol => 4 4 dimethylcholesta 8 14 24 trienol + Formate in the cytosol. Cytochrome P450 lanosterol 14 alpha demethylase  NADP, encoded by ERG11 and NCP1.
- Squalene => S Squalene 2 3 epoxide in the endoplasmic reticulum. Squalene epoxidase  endoplasmic reticular  NADP (EC 1.14.13.132, 1.14.14.17, 1.14.99.7), encoded by ERG1 and NCP1.

Genes: BTS1, ERG13, ERG11, NCP1, ERG1

Subsystem: Cholesterol metabolism